One subsystem of Path2Models BMID000000142587, a genome-scale metabolic model of Francisella cf. novicida (strain 3523): 1 reaction and 1 gene.
The model assigns no subsystems; reactions are grouped by the KEGG pathway of their KEGG reaction, so a group may be only a fragment of its pathway. Arrows are two-way because the pipeline did not curate directions.

reaction | equation | compartment | EC | gene rule | PMID
Toluene,NADPH:oxogen oxidoreductase (3-hydroxylating) | H2O + 3-phenylphenol + NADP(+) <-> H(+) + dioxygen + NADPH + toluene | intracellular | 1.14.13.- | FN3523_0329 | -

Subsystem: Toluene degradation